Path2Models BMID000000142834: Biosynthesis of unsaturated fatty acids
Organism: Sulfolobus solfataricus (strain 98/2)
3 reactions and 6 genes.
The model assigns no subsystems; reactions are grouped by the KEGG pathway of their KEGG reaction, so a group may be only a fragment of its pathway. Arrows are two-way because the pipeline did not curate directions.

1. R07763 (MNXR192_i), EC 1.1.1.100
   H(+) + 3-Oxostearoyl-[acp] + NADPH <=> 3-Hydroxyoctadecanoyl-[acp] + NADP(+)  (intracellular)
   Genes: Ssol_0092 or Ssol_0309 or Ssol_0856 or Ssol_1953 or Ssol_2412
   KEGG R07763

2. R07759 (MNXR60504_i), EC 1.1.1.-, 1.1.1.211, 1.1.1.330
   H(+) + 3-oxooctadecanoyl-CoA(4-) + NADPH <=> 3-hydroxyoctadecanoyl-CoA(4-) + NADP(+)  (intracellular)
   Genes: Ssol_0092 or Ssol_0309 or Ssol_0856 or Ssol_1953 or Ssol_2412
   KEGG R07759

3. Palmitoyl-CoA hydrolase (MNXR1988_i), EC 3.1.2.2, 3.1.2.22
   H2O + palmitoyl-CoA <=> H(+) + palmitate + CoA  (intracellular)
   Genes: Ssol_0807
   KEGG R01274